One subsystem of Path2Models BMID000000141792, a genome-scale metabolic model of Rhodococcus equi (strain 103S): 40 reactions and 93 genes.
The model assigns no subsystems; reactions are grouped by the KEGG pathway of their KEGG reaction, so a group may be only a fragment of its pathway. Arrows are two-way because the pipeline did not curate directions.

reaction | equation | compartment | EC | gene rule | PMID
D-fructose-1,6-bisphosphate D-glyceraldehyde-3-phosphate-lyase (glycerone-phosphate-forming) | D-fructofuranose 1,6-bisphosphate(4-) ⇌ D-glyceraldehyde 3-phosphate + glycerone phosphate | intracellular | 4.1.2.13 | REQ_39720 or MetaCyc_GHKP_350_MONOMER or MetaCyc_GHKP_614_MONOMER or MetaCyc_GHKP_1761_MONOMER or MetaCyc_GHKP_3850_MONOMER or MetaCyc_GHKP_4094_MONOMER or MetaCyc_GHKP_4179_MONOMER or MetaCyc_GHKP_4193_MONOMER or MetaCyc_GHKP_4435_MONOMER | -
D-Xylulose-5-phosphate:formaldehyde glycolaldehydetransferase | glycerone + D-glyceraldehyde 3-phosphate ⇌ D-xylulose 5-phosphate(2-) + formaldehyde | intracellular | 2.2.1.3 | MetaCyc_GHKP_2142_MONOMER | -
methylamine:amicyanin oxidoreductase (deaminating) | NH4(+) + a reduced amicyanin + formaldehyde ⇌ Amicyanin + H2O + methylammonium | intracellular | 1.4.9.1 | REQ_44990 | -
methanol:NAD+ oxidoreductase | H(+) + NADH(2-) + formaldehyde ⇌ methanol + NAD(+) | intracellular | 1.1.1.244 | REQ_04750 or REQ_26870 or REQ_44520 | -
Methanol:oxygen oxidereductase | hydrogen peroxide + formaldehyde ⇌ methanol + dioxygen | intracellular | 1.1.3.13 | REQ_04750 or REQ_26870 or REQ_44520 | -
methanol:ferricytochrome-c oxidoreductase | 2 H(+) + 2 ferrocytochrome c + formaldehyde ⇌ methanol + 2 ferricytochrome c | intracellular | 1.1.2.7 | REQ_04750 or REQ_26870 or REQ_44520 | -
(S)-malate:NAD+ oxidoreductase | H(+) + NADH(2-) + oxaloacetate ⇌ NAD(+) + (S)-malate | intracellular | 1.1.1.299, 1.1.1.37, 1.1.1.38 | REQ_21010 or MetaCyc_GHKP_2032_MONOMER | -
(S)-Malate:CoA ligase (ADP-forming) | CoA + ATP + (S)-malate ⇌ (S)-malyl-CoA + ADP + phosphate | intracellular | 6.2.1.9 | MetaCyc_GHKP_1094_MONOMER | -
(3S)-3-carboxy-3-hydroxypropanoyl-CoA glyoxylate-lyase (acetyl-CoA-forming) | acetyl-CoA(4-) + glyoxylate ⇌ (S)-malyl-CoA | intracellular | 4.1.3.24 | MetaCyc_GHKP_1397_MONOMER | -
3-Phospho-D-glycerate:NAD+ 2-oxidoreductase | H(+) + NADH(2-) + 3-phospho-hydroxypyruvate ⇌ 3-phospho-D-glycerate + NAD(+) | intracellular | 1.1.1.95 | REQ_31440 or REQ_43370 or REQ_43480 or MetaCyc_GHKP_3037_MONOMER | -
2-Phospho-D-glycerate 2,3-phosphomutase | 3-phospho-D-glycerate ⇌ 2-phospho-D-glycerate | intracellular | 5.4.2.1, 5.4.2.4 | REQ_01730 or REQ_28750 or REQ_29650 or REQ_33070 or REQ_37810 or REQ_41490 or MetaCyc_GHKP_166_MONOMER or MetaCyc_GHKP_1315_MONOMER or MetaCyc_GHKP_2214_MONOMER or MetaCyc_GHKP_2862_MONOMER or MetaCyc_GHKP_3196_MONOMER or MetaCyc_GHKP_3627_MONOMER or MetaCyc_GHKP_3664_MONOMER or MetaCyc_GHKP_4013_MONOMER | -
2-phospho-D-glycerate hydro-lyase (phosphoenolpyruvate-forming) | H2O + phosphoenolpyruvate ⇌ 2-phospho-D-glycerate | intracellular | 4.2.1.11 | REQ_12630 or MetaCyc_GHKP_1222_MONOMER | -
ATP:(R)-glycerate 2-phosphotransferase | H(+) + 2-phospho-D-glycerate + ADP ⇌ D-glycerate + ATP | intracellular | 2.7.1.165, 2.7.1.31 | MetaCyc_GHKP_2730_MONOMER | -
Formate:NAD+ oxidoreductase | formate + NAD(+) ⇌ NADH(2-) + CO(2) | intracellular | 1.2.1.2 | REQ_12380 or REQ_12390 or REQ_12400 or MetaCyc_GHKP_1198_MONOMER or MetaCyc_GHKP_2892_MONOMER | -
phosphate:oxaloacetate carboxy-lyase (adding phosphate;phosphoenolpyruvate-forming) | H(+) + oxaloacetate + phosphate ⇌ CO(2) + H2O + phosphoenolpyruvate | intracellular | 4.1.1.31 | REQ_22080 or REQ_41280 | -
carbon-monoxide,water:ferredoxin oxidoreductase | CO(2) + reduced ferredoxin ⇌ oxidized ferredoxin + H2O + carbon monoxide(1+) | intracellular | 1.2.7.4 | REQ_30440 or REQ_30450 or REQ_30460 or REQ_32080 or REQ_32090 | -
carbon monoxide dehydrogenase/acetyl-CoA synthase (CODH/ACS) | H(+) + acetyl-CoA(4-) + 5,6,7,8-tetrahydromethanopterin(3-) ⇌ CoA + 5-methyl-5,6,7,8-tetrahydromethanopterin + carbon monoxide(1+) | intracellular | 1.2.7.4, 1.2.99.2, 2.1.1.245, 2.3.1.-, 2.3.1.169 | REQ_30440 or REQ_30450 or REQ_30460 or REQ_32080 or REQ_32090 | -
pyruvate:ferredoxin 2-oxidoreductase (CoA-acetylating) | H(+) + CO(2) + reduced ferredoxin + acetyl-CoA(4-) ⇌ CoA + oxidized ferredoxin + pyruvate | intracellular | 1.2.7.-, 1.2.7.1 | REQ_11210 or REQ_16930 or REQ_16940 or REQ_16950 or REQ_28930 or REQ_34150 or REQ_38520 | -
ATP:pyruvate,water phosphotransferase | H2O + pyruvate + ATP ⇌ 2 H(+) + AMP + phosphoenolpyruvate + phosphate | intracellular | 2.7.9.2 | REQ_15250 or REQ_25320 or MetaCyc_GHKP_1466_MONOMER | -
formate:NADP+ oxidoreductase | formate + NADP(+) ⇌ CO(2) + NADPH | intracellular | 1.2.1.2, 1.2.1.43 | REQ_12380 or REQ_12390 or REQ_12400 or MetaCyc_GHKP_1198_MONOMER or MetaCyc_GHKP_2892_MONOMER | -
Formylmethanofuran:(acceptor) oxidoreductase | 4 H(+) + methanofuranate(4-) + CO(2) + AH2 ⇌ N-formylmethanofuran(5-) + H2O + an oxidized electron acceptor | intracellular | 1.2.99.5 | MetaCyc_GHKP_3829_MONOMER | -
S-(hydroxymethyl)glutathione dehydrogenase | H(+) + NADH(2-) + S-formylglutathionate(1-) ⇌ S-(hydroxymethyl)glutathione(1-) + NAD(+) | intracellular | 1.-.-.-, 1.1.1.284 | REQ_29010 or REQ_30660 or REQ_36070 | -
S-(hydroxymethyl)glutathione synthase | formaldehyde + glutathione ⇌ S-(hydroxymethyl)glutathione(1-) | intracellular | 4.4.1.22 | - | -
Formaldehyde:NAD+ oxidoreductase | H2O + formaldehyde + NAD(+) ⇌ 2 H(+) + NADH(2-) + formate | intracellular | 1.2.1.22, 1.2.1.24, 1.2.1.3, 1.2.1.32, 1.2.1.46, 1.5.1.12 | MetaCyc_GHKP_3825_MONOMER | -
ATP:glycerone phosphotransferase | H(+) + ADP + glycerone phosphate ⇌ ATP + glycerone | intracellular | 2.7.1.29 | MetaCyc_GHKP_3011_MONOMER | -
ATP:D-fructose-6-phosphate 1-phosphotransferase | H(+) + D-fructofuranose 1,6-bisphosphate(4-) + ADP ⇌ ATP + beta-D-fructofuranose 6-phosphate(2-) | intracellular | 2.7.1.11 | REQ_15220 or REQ_31560 or REQ_13120 or MetaCyc_GHKP_1463_MONOMER or MetaCyc_GHKP_3047_MONOMER | -
D-Fructose-1,6-bisphosphate 1-phosphohydrolase | H2O + D-fructofuranose 1,6-bisphosphate(4-) ⇌ beta-D-fructofuranose 6-phosphate(2-) + phosphate | intracellular | 3.1.3.11 | REQ_13120 or REQ_15220 or REQ_31560 or MetaCyc_GHKP_1265_MONOMER | -
3-Phosphoserine:2-oxoglutarate aminotransferase | 2-oxoglutarate + O-phospho-L-serine ⇌ 3-phospho-hydroxypyruvate + L-glutamate | intracellular | 2.6.1.52 | REQ_09870 or MetaCyc_GHKP_951_MONOMER | -
L-glutamate:coenzyme F420-0 ligase (GDP-forming) | H(+) + F420-0(2-) + GTP + L-glutamate ⇌ H(+) + coenzyme F420-1(3-) + GDP(2-) + phosphate | intracellular | 6.3.2.31 | REQ_33520 | -
L-glutamate:coenzyme F420-1 ligase (GDP-forming) | H(+) + coenzyme F420-1(3-) + GTP + L-glutamate ⇌ H(+) + GDP(2-) + coenzyme gamma-F420-2(4-) + phosphate | intracellular | 6.3.2.34 | REQ_33520 | -
O-phospho-L-serine phosphohydrolase | H2O + O-phospho-L-serine ⇌ L-serine + phosphate | intracellular | 3.1.3.2, 3.1.3.26, 3.1.3.3, 3.1.3.8 | REQ_31870 or MetaCyc_GHKP_3078_MONOMER | -
5,10-Methylenetetrahydrofolate:glycine hydroxymethyltransferase | (6R)-5,10-methylenetetrahydrofolate + H2O + glycine ⇌ L-serine + (6S)-5,6,7,8-tetrahydrofolate | intracellular | 2.1.2.1 | REQ_13050 or REQ_28390 or MetaCyc_GHKP_1258_MONOMER | -
5,10-methylenetetrahydromethanopterin:glycine hydroxymethyltransferase | H2O + glycine + 5,10-methylenetetrahydromethanopterin(3-) ⇌ L-serine + 5,6,7,8-tetrahydromethanopterin(3-) | intracellular | 2.1.2.-, 2.1.2.1 | REQ_13050 | -
L-Serine:glyoxylate aminotransferase | L-serine + glyoxylate ⇌ glycine + 3-hydroxypyruvate | intracellular | 2.6.1.45 | REQ_13050 | -
acetyl-CoA:phosphate acetyltransferase | CoA + acetyl phosphate(2-) ⇌ acetyl-CoA(4-) + phosphate | intracellular | 2.3.1.8 | REQ_39190 or MetaCyc_GHKP_3799_MONOMER | -
Acetate:CoA ligase (AMP-forming) | diphosphate(3-) + AMP + acetyl-CoA(4-) ⇌ CoA + acetate + ATP | intracellular | 6.2.1.1 | REQ_05280 or REQ_18470 or MetaCyc_GHKP_503_MONOMER | -
ATP:acetate phosphotransferase | acetyl phosphate(2-) + ADP ⇌ acetate + ATP | intracellular | 2.7.2.1, 2.7.2.15 | REQ_39180 or MetaCyc_GHKP_3798_MONOMER | -
(2S)-lactyl-2-diphospho-5'-guanosine:7,8-didemethyl-8-hydroxy-5-deazariboflavin lactylphosphotransferase | H(+) + GMP(3-) + F420-0(2-) ⇌ 7,8-didemethyl-8-hydroxy-5-deazariboflavin + L-lactyl-2-diphospho-5'-guanosine | intracellular | 2.7.8.28 | REQ_33510 or MetaCyc_GHKP_3239_MONOMER | -
4-hydroxyphenylpyruvate:5-amino-6-(D-ribitylamino)uracil 4-hydroxybenzyltransferase | 3 H(+) + NH4(+) + 7,8-didemethyl-8-hydroxy-5-deazariboflavin + oxalate(2-) + 2 5'-deoxyadenosine + 2 L-methionine zwitterion ⇌ H(+) + 3-(4-hydroxyphenyl)pyruvate + 2 S-adenosyl-L-methionine + H2O + 5-amino-6-(D-ribitylamino)uracil | intracellular | 2.5.1.77 | MetaCyc_GHKP_1361_MONOMER | -
GTP:2-phospho-L-lactate guanylyltransferase | H(+) + (2S)-2-phospholactate + GTP ⇌ diphosphate(3-) + L-lactyl-2-diphospho-5'-guanosine | intracellular | 2.7.7.68 | REQ_31310 or MetaCyc_GHKP_3022_MONOMER | -

Genes: REQ_39720, MetaCyc_GHKP_350_MONOMER, MetaCyc_GHKP_614_MONOMER, MetaCyc_GHKP_1761_MONOMER, MetaCyc_GHKP_3850_MONOMER, MetaCyc_GHKP_4094_MONOMER, MetaCyc_GHKP_4179_MONOMER, MetaCyc_GHKP_4193_MONOMER, MetaCyc_GHKP_4435_MONOMER, REQ_12630, MetaCyc_GHKP_1222_MONOMER, REQ_01730, REQ_28750, REQ_29650, REQ_33070, REQ_37810, REQ_41490, MetaCyc_GHKP_166_MONOMER, MetaCyc_GHKP_1315_MONOMER, MetaCyc_GHKP_2214_MONOMER, MetaCyc_GHKP_2862_MONOMER, MetaCyc_GHKP_3196_MONOMER, MetaCyc_GHKP_3627_MONOMER, MetaCyc_GHKP_3664_MONOMER, MetaCyc_GHKP_4013_MONOMER, REQ_15220, REQ_31560, REQ_13120, MetaCyc_GHKP_1463_MONOMER, MetaCyc_GHKP_3047_MONOMER, MetaCyc_GHKP_1265_MONOMER, REQ_05280, REQ_18470, MetaCyc_GHKP_503_MONOMER, REQ_21010, MetaCyc_GHKP_2032_MONOMER, REQ_31440, REQ_43370, REQ_43480, MetaCyc_GHKP_3037_MONOMER, REQ_09870, MetaCyc_GHKP_951_MONOMER, REQ_31870, MetaCyc_GHKP_3078_MONOMER, REQ_13050, REQ_28390, MetaCyc_GHKP_1258_MONOMER, REQ_39190, MetaCyc_GHKP_3799_MONOMER, REQ_39180, MetaCyc_GHKP_3798_MONOMER, REQ_22080, REQ_41280, REQ_15250, REQ_25320, MetaCyc_GHKP_1466_MONOMER, REQ_12380, REQ_12390, REQ_12400, MetaCyc_GHKP_1198_MONOMER, MetaCyc_GHKP_2892_MONOMER, REQ_30440, REQ_30450, REQ_30460, REQ_32080, REQ_32090, REQ_29010, REQ_30660, REQ_36070, REQ_44990, REQ_33510, MetaCyc_GHKP_3239_MONOMER, REQ_31310, MetaCyc_GHKP_3022_MONOMER, REQ_33520, REQ_04750, REQ_26870, REQ_44520, REQ_11210, REQ_16930, REQ_16940, REQ_16950, REQ_28930, REQ_34150, REQ_38520, MetaCyc_GHKP_1094_MONOMER, MetaCyc_GHKP_3011_MONOMER, MetaCyc_GHKP_2142_MONOMER, MetaCyc_GHKP_1397_MONOMER, MetaCyc_GHKP_3829_MONOMER, MetaCyc_GHKP_3825_MONOMER, MetaCyc_GHKP_2730_MONOMER, MetaCyc_GHKP_1361_MONOMER

Subsystem: Methane metabolism